One subsystem of Model Exported from COBRA Toolbox (emilpaulitz/PCM), a genome-scale metabolic model of an organism or community that the file does not name: 9 reactions and 19 genes.

1. (S)-Malate:NADP+ oxidoreductase(oxaloacetate-decarboxylating), EC 1.1.1.40
   NADP+ + Malate => NADPH + CO2, carbon dioxide + Pyruvate  (chloroplast)
   Genes: HYC85_004246 or HYC85_028195 or lcl_JACBKZ010000011.1_prot_KAF5938845.1_537

2. ATP:pyruvate,water phosphotransferase, EC 2.7.9.2
   H2O, water + Adenosine 5-triphosphate + Pyruvate => Orthophosphate + Adenosine 5-monophosphate + Phosphoenolpyruvate + 2 H+, proton  (chloroplast)
   Genes: GRMZM2G412611_T01.CDS
   Note: Evidence and GPR from Uniprot or BRENDA

3. 2-phospho-D-glycerate hydro-lyase (phosphoenolpyruvate-forming), EC 4.2.1.11
   2-Phosphoglycerate <=> H2O, water + Phosphoenolpyruvate  (chloroplast)
   Genes: HYC85_029980 or lcl_JACBKZ010000014.1_prot_KAF5933809.1_2316

4. D-Fructose-1,6-bisphosphate 1-phosphohydrolase, EC 3.1.3.11
   H2O, water + Fructose 1,6-bisphosphate => Orthophosphate + 2 H+, proton + D-Fructose 6-phosphate  (chloroplast)
   Genes: HYC85_022043 or lcl_JACBKZ010000010.1_prot_KAF5940876.1_1094

5. D-glyceraldehyde-3-phosphate:NAD+ oxidoreductase (phosphorylating), EC 1.2.1.12, 1.2.1.59
   NAD+ + Orthophosphate + Glyceraldehyde 3-phosphate <=> NADH + H+, proton + 3-Phospho-D-glyceroyl phosphate  (chloroplast)
   Genes: HYC85_011515 or HYC85_014962

6. D-fructose-1,6-bisphosphate D-glyceraldehyde-3-phosphate-lyase (glycerone-phosphate-forming), EC 4.1.2.13
   Fructose 1,6-bisphosphate <=> 4 H+, proton + Dihydroxyacetone phosphate + Glyceraldehyde 3-phosphate  (chloroplast)
   Genes: lcl_JACBKZ010000007.1_prot_KAF5945205.1_240 or lcl_JACBKZ010000007.1_prot_KAF5945539.1_574 or lcl_JACBKZ010000010.1_prot_KAF5940358.1_576

7. D-glyceraldehyde-3-phosphate aldose-ketose-isomerase, EC 5.3.1.1
   Glyceraldehyde 3-phosphate <=> Dihydroxyacetone phosphate  (chloroplast)
   Genes: HYC85_009552 or HYC85_029508

8. ATP:3-phospho-D-glycerate 1-phosphotransferase, EC 2.7.2.3
   Adenosine 5-triphosphate + 3-Phosphoglycerate <=> Adenosine 5-diphosphate + 3-Phospho-D-glyceroyl phosphate  (chloroplast)
   Genes: HYC85_014955 or lcl_JACBKZ010000005.1_prot_KAF5949518.1_282 or lcl_JACBKZ010000006.1_prot_KAF5948998.1_1842

9. alpha-D-Glucose 6-phosphate ketol-isomerase, EC 5.3.1.9
   alpha-D-Glucose 6-phosphate <=> D-Fructose 6-phosphate  (chloroplast)
   Genes: HYC85_008208

Genes: HYC85_004246, HYC85_028195, lcl_JACBKZ010000011.1_prot_KAF5938845.1_537, HYC85_029980, lcl_JACBKZ010000014.1_prot_KAF5933809.1_2316, HYC85_022043, lcl_JACBKZ010000010.1_prot_KAF5940876.1_1094, HYC85_009552, HYC85_029508, HYC85_011515, HYC85_014962, lcl_JACBKZ010000007.1_prot_KAF5945205.1_240, lcl_JACBKZ010000007.1_prot_KAF5945539.1_574, lcl_JACBKZ010000010.1_prot_KAF5940358.1_576, HYC85_014955, lcl_JACBKZ010000005.1_prot_KAF5949518.1_282, lcl_JACBKZ010000006.1_prot_KAF5948998.1_1842, HYC85_008208, GRMZM2G412611_T01.CDS

Subsystem: MetaCyc:gluconeogenesis I